P1_H7 (Mvgnu/glyclact): Murein Biosynthesis
Organism: an organism or community that the file does not name
16 reactions and 20 genes.
The model file names no subsystems; reactions are grouped by the subsystem or pathway that their identifiers have in BiGG, VMH, KEGG or MetaCyc, so a group may be only a fragment of its pathway.

1. N-Acetylneuraminate pyruvate-lyase, EC 2.5.1.56
   N-Acetyl-D-mannosamine + H2O + Phosphoenolpyruvate ⇌ N-Acetylneuraminate + Phosphate  (cytosol)

2. Murein polymerizing transglycosylase
   2 Undecaprenyl-diphospho-N-acetylmuramoyl-(N-acetylglucosamine)-L-ala-D-glu-meso-2,6-diaminopimeloyl-D-ala-D-ala [cytosol] → 2 H+ [cytosol] + Two linked disacharide pentapeptide murein units (uncrosslinked, middle of chain) [periplasm] + 2 Undecaprenyl diphosphate [cytosol]
   Genes: HAJMIJPP_01243 or HAJMIJPP_02870 or HAJMIJPP_03407 or HAJMIJPP_03721 or (HAJMIJPP_02870 and HAJMIJPP_03862) or (HAJMIJPP_03407 and HAJMIJPP_03862) or (HAJMIJPP_03721 and HAJMIJPP_03862) or (HAJMIJPP_02870 and HAJMIJPP_02926 and HAJMIJPP_03862) or (HAJMIJPP_02926 and HAJMIJPP_03407 and HAJMIJPP_03862) or (HAJMIJPP_02926 and HAJMIJPP_03721 and HAJMIJPP_03862) or (HAJMIJPP_02926 and HAJMIJPP_03862 and HAJMIJPP_04080)

3. Murein crosslinking transpeptidase 1A:(A2pm->D-ala) (periplasm)
   Two linked disacharide pentapeptide murein units (uncrosslinked, middle of chain) → D-Alanine + Two disacharide linked murein units, pentapeptide crosslinked tetrapeptide (A2pm->D-ala) (middle of chain)  (periplasm)
   Genes: HAJMIJPP_00650 or HAJMIJPP_01242 or HAJMIJPP_02870 or HAJMIJPP_02931 or HAJMIJPP_03407 or (HAJMIJPP_01242 and HAJMIJPP_02870 and HAJMIJPP_02931) or (HAJMIJPP_01242 and HAJMIJPP_02931 and HAJMIJPP_03407)

4. Murein D,D-carboxypeptidase (murein5px4p) (periplasm), EC 3.4.16.4
   H2O + Two disacharide linked murein units, pentapeptide crosslinked tetrapeptide (A2pm->D-ala) (middle of chain) → D-Alanine + Two disacharide linked murein units, tetrapeptide corsslinked tetrapeptide (A2pm->D-ala) (middle of chain)  (periplasm)
   Genes: HAJMIJPP_00389 or HAJMIJPP_01020 or HAJMIJPP_01245 or HAJMIJPP_02195 or HAJMIJPP_04107

5. Murein L,D-carboxypeptidase (murein5px4p) (periplasm), EC 3.4.17.13
   H2O + Two disacharide linked murein units, pentapeptide crosslinked tetrapeptide (A2pm->D-ala) (middle of chain) → D-Alanyl-D-alanine + Two disacharide linked murein units, tripeptide crosslinked tetrapeptide (A2pm->D-ala) (middle of chain)  (periplasm)
   Genes: HAJMIJPP_00400 or HAJMIJPP_00911 or HAJMIJPP_01041 or HAJMIJPP_02426 or HAJMIJPP_03908

6. Murein crosslinking transpeptidase 1B:(A2pm->A2pm) (periplasm)
   Two linked disacharide pentapeptide murein units (uncrosslinked, middle of chain) → D-Alanyl-D-alanine + Two disacharide linked murein units, pentapeptide corsslinked tripeptide (A2pm->A2pm) (middle of chain)  (periplasm)
   Genes: HAJMIJPP_00911 or HAJMIJPP_02426 or HAJMIJPP_02870 or HAJMIJPP_03407

7. Murein L,D-carboxypeptidase (murein5px3p) (periplasm), EC 3.4.17.13
   H2O + Two disacharide linked murein units, pentapeptide corsslinked tripeptide (A2pm->A2pm) (middle of chain) → D-Alanyl-D-alanine + Two disacharide linked murein units, tripeptide crosslinked tripeptide (A2pm->A2pm) (middle of chain)  (periplasm)
   Genes: HAJMIJPP_00400 or HAJMIJPP_00911 or HAJMIJPP_01041 or HAJMIJPP_02426 or HAJMIJPP_03908

8. Murein D,D-carboxypeptidase (murein5p5p) (periplasm), EC 3.4.16.4
   H2O + Two linked disacharide pentapeptide murein units (uncrosslinked, middle of chain) → D-Alanine + Two linked disacharide pentapeptide and tetrapeptide murein units (uncrosslinked, middle of chain)  (periplasm)
   Genes: HAJMIJPP_00389 or HAJMIJPP_01020 or HAJMIJPP_01245 or HAJMIJPP_02195 or HAJMIJPP_04107

9. Murein D,D-carboxypeptidase (murein5p4p) (periplasm), EC 3.4.16.4
   H2O + Two linked disacharide pentapeptide and tetrapeptide murein units (uncrosslinked, middle of chain) → D-Alanine + Two linked disacharide tetrapeptide murein units (uncrosslinked, middle of chain)  (periplasm)
   Genes: HAJMIJPP_00389 or HAJMIJPP_01020 or HAJMIJPP_01245 or HAJMIJPP_02195 or HAJMIJPP_04107

10. Murein L,D-carboxypeptidase (murein4p4p) (periplasm), EC 3.4.17.13
   H2O + Two linked disacharide tetrapeptide murein units (uncrosslinked, middle of chain) → D-Alanine + Two linked disacharide tetrapeptide and tripeptide murein units (uncrosslinked, middle of chain)  (periplasm)
   Genes: HAJMIJPP_00400 or HAJMIJPP_00911 or HAJMIJPP_01041 or HAJMIJPP_02426 or HAJMIJPP_03908

11. Murein L,D-carboxypeptidase (murein4p3p) (periplasm), EC 3.4.17.13
   H2O + Two linked disacharide tetrapeptide and tripeptide murein units (uncrosslinked, middle of chain) → D-Alanine + Two linked disacharide tripeptide murein units (uncrosslinked, middle of chain)  (periplasm)
   Genes: HAJMIJPP_00400 or HAJMIJPP_00911 or HAJMIJPP_01041 or HAJMIJPP_02426 or HAJMIJPP_03908

12. Murein L,D-carboxypeptidase (murein5p5p) (periplasm), EC 3.4.17.13
   H2O + Two linked disacharide pentapeptide murein units (uncrosslinked, middle of chain) → D-Alanyl-D-alanine + Two linked disacharide pentapeptide and tripeptide murein units (uncrosslinked, middle of chain)  (periplasm)
   Genes: HAJMIJPP_00400 or HAJMIJPP_00911 or HAJMIJPP_01041 or HAJMIJPP_02426 or HAJMIJPP_03908

13. Murein D,D-carboxypeptidase (murein5p3p) (periplasm), EC 3.4.16.4
   H2O + Two linked disacharide pentapeptide and tripeptide murein units (uncrosslinked, middle of chain) → D-Alanine + Two linked disacharide tetrapeptide and tripeptide murein units (uncrosslinked, middle of chain)  (periplasm)
   Genes: HAJMIJPP_00389 or HAJMIJPP_01020 or HAJMIJPP_01245 or HAJMIJPP_02195 or HAJMIJPP_04107

14. Murein polymerizing transglycosylase 2 (three linked units)
   Two linked disacharide pentapeptide murein units (uncrosslinked, middle of chain) [periplasm] + Undecaprenyl-diphospho-N-acetylmuramoyl-(N-acetylglucosamine)-L-ala-D-glu-meso-2,6-diaminopimeloyl-D-ala-D-ala [cytosol] → H+ [cytosol] + Three linked disacharide pentapeptide murein units (uncrosslinked, middle of chain) [periplasm] + Undecaprenyl diphosphate [cytosol]
   Genes: HAJMIJPP_01243 or HAJMIJPP_02870 or HAJMIJPP_03407 or HAJMIJPP_03721 or (HAJMIJPP_02870 and HAJMIJPP_03862) or (HAJMIJPP_03407 and HAJMIJPP_03862) or (HAJMIJPP_03721 and HAJMIJPP_03862) or (HAJMIJPP_02870 and HAJMIJPP_02926 and HAJMIJPP_03862) or (HAJMIJPP_02926 and HAJMIJPP_03407 and HAJMIJPP_03862) or (HAJMIJPP_02926 and HAJMIJPP_03721 and HAJMIJPP_03862) or (HAJMIJPP_02926 and HAJMIJPP_03862 and HAJMIJPP_04080)

15. Murein crosslinking transpeptidase 1A:(A2pm->D-ala) (periplasm)
   Three linked disacharide pentapeptide murein units (uncrosslinked, middle of chain) → 2 D-Alanine + Three disacharide linked murein units (pentapeptide crosslinked tetrapeptide (A2pm->D-ala) tetrapeptide corsslinked tetrapeptide (A2pm->D-ala)) (middle of chain)  (periplasm)
   Genes: HAJMIJPP_00650 or HAJMIJPP_01242 or HAJMIJPP_02870 or HAJMIJPP_02931 or HAJMIJPP_03407 or (HAJMIJPP_01242 and HAJMIJPP_02870 and HAJMIJPP_02931) or (HAJMIJPP_01242 and HAJMIJPP_02931 and HAJMIJPP_03407)

16. Murein D,D-carboxypeptidase (murein5px4px4p) (periplasm), EC 3.4.16.4
   H2O + Three disacharide linked murein units (pentapeptide crosslinked tetrapeptide (A2pm->D-ala) tetrapeptide corsslinked tetrapeptide (A2pm->D-ala)) (middle of chain) → D-Alanine + Three disacharide linked murein units (tetrapeptide crosslinked tetrapeptide (A2pm->D-ala) & tetrapeptide corsslinked tetrapeptide (A2pm->D-ala)) (middle of chain)  (periplasm)
   Genes: HAJMIJPP_00389 or HAJMIJPP_01020 or HAJMIJPP_01245 or HAJMIJPP_02195 or HAJMIJPP_04107

Genes: HAJMIJPP_00650, HAJMIJPP_01242, HAJMIJPP_02870, HAJMIJPP_02931, HAJMIJPP_03407, HAJMIJPP_00911, HAJMIJPP_02426, HAJMIJPP_00389, HAJMIJPP_01020, HAJMIJPP_01245, HAJMIJPP_02195, HAJMIJPP_04107, HAJMIJPP_00400, HAJMIJPP_01041, HAJMIJPP_03908, HAJMIJPP_01243, HAJMIJPP_03721, HAJMIJPP_03862, HAJMIJPP_02926, HAJMIJPP_04080